sf301 (PaulineGHG/aucomana), a genome-scale metabolic model of an organism or community that the file does not name: subsystems with one or two reactions (part 1 of 7)

- glyoxylate + acetyl-CoA + H2O => H+ + (S)-malate + CoA in the cytosol. malate synthase G, encoded by SF3015.
- (S)-malate + NAD+ => pyruvate + CO2 + NADH in the cytosol. (S)-Malate:NADP+ oxidoreductase(oxaloacetate-decarboxylating), encoded by SF1746.
Subsystem: chitin degradation to ethanol

- (S)-malate + NAD+ => pyruvate + CO2 + NADH in the cytosol. (S)-Malate:NADP+ oxidoreductase(oxaloacetate-decarboxylating), encoded by SF1746.
Subsystem: L-malate degradation II

- (S)-malate + NAD+ => pyruvate + CO2 + NADH in the cytosol. (S)-Malate:NADP+ oxidoreductase(oxaloacetate-decarboxylating), encoded by SF1746.
Subsystem: L-carnitine degradation III

- glycerone phosphate + NADH + H+ => sn-glycerol 3-phosphate + NAD+ in the cytosol. glycerol-3-phosphate dehydrogenase (NAD+), encoded by SF3647.
Subsystem: phosphatidate biosynthesis (yeast)

- glycerone phosphate + NADH + H+ => sn-glycerol 3-phosphate + NAD+ in the cytosol. glycerol-3-phosphate dehydrogenase (NAD+), encoded by SF3647.
- an electron-transfer quinone + sn-glycerol 3-phosphate => an electron-transfer quinol + glycerone phosphate in the cytosol. sn-glycerol-3-phosphate dehydrogenase (anaerobic), large subunit, encoded by (SF2325) or (SF2323) or (SF2324) or (SF3448).
Subsystem: glycerol-3-phosphate shuttle

- L-quinate + a quinone => 3-dehydroquinate + a quinol in the cytosol. NAD(P)+-independent quinate dehydrogenase, encoded by SF1722.
- 3-dehydroquinate <=> 3-dehydroshikimate + H2O in the cytosol. 3-dehydroquinate dehydratase, encoded by SF1723.
Subsystem: quinate degradation I

- anthranilate + dioxygen + NAD(P)H + 3 H+ => NAD(P)+ + catechol + CO2 + ammonium in the cytosol. Anthranilate,NADH:oxygen oxidoreductase (1,2-hydroxylating,, encoded by SF2599.
Subsystem: anthranilate degradation I (aerobic)

- anthranilate + dioxygen + NAD(P)H + 3 H+ => NAD(P)+ + catechol + CO2 + ammonium in the cytosol. Anthranilate,NADH:oxygen oxidoreductase (1,2-hydroxylating,, encoded by SF2599.
Subsystem: 2-nitrobenzoate degradation II

- L-lysine + NADPH + dioxygen => N6-hydroxy-L-lysine + NADP+ + H2O in the cytosol. lysine:N6-hydroxylase, encoded by SF3718.
Subsystem: aerobactin biosynthesis

- NADP+ + H+ + 2 a reduced ferredoxin [iron-sulfur] cluster <=> 2 an oxidized ferredoxin [iron-sulfur] cluster + NADPH in the extracellular. ferredoxin-NADP reductase, encoded by SF4002.
Subsystem: NADPH to cytochrome c oxidase via plastocyanin

- NADP+ + H+ + 2 a reduced ferredoxin [iron-sulfur] cluster <=> 2 an oxidized ferredoxin [iron-sulfur] cluster + NADPH in the extracellular. ferredoxin-NADP reductase, encoded by SF4002.
- hν [cytosol] + a reduced plastocyanin [cytosol] + an oxidized ferredoxin [iron-sulfur] cluster [extracellular] => an oxidized plastocyanin [cytosol] + a reduced ferredoxin [iron-sulfur] cluster [extracellular]. RXN-15479, encoded by SF1701.
Subsystem: photosynthesis light reactions

- formate + NAD+ <=> CO2 + NADH in the cytosol. Formate:NAD+ oxidoreductase, encoded by (SF1749) or (SF1750) or (SF3968) or (SF1751) or (SF3969) or (SF3970) or (SF0975) or (SF3617) or (SF1538) or (SF0899) or (SF3971).
- H+ + oxalyl-CoA => CO2 + formyl-CoA in the cytosol. Oxalyl-CoA carboxy-lyase, encoded by SF2440.
Subsystem: oxalate degradation VI

- formate + NAD+ <=> CO2 + NADH in the cytosol. Formate:NAD+ oxidoreductase, encoded by (SF1749) or (SF1750) or (SF3968) or (SF1751) or (SF3969) or (SF3970) or (SF0975) or (SF3617) or (SF1538) or (SF0899) or (SF3971).
Subsystem: formate oxidation to CO2

- formate + NAD+ <=> CO2 + NADH in the cytosol. Formate:NAD+ oxidoreductase, encoded by (SF1749) or (SF1750) or (SF3968) or (SF1751) or (SF3969) or (SF3970) or (SF0975) or (SF3617) or (SF1538) or (SF0899) or (SF3971).
- H+ + oxalyl-CoA => CO2 + formyl-CoA in the cytosol. Oxalyl-CoA carboxy-lyase, encoded by SF2440.
Subsystem: oxalate degradation III

- carbon monoxide + H2O + 2 an oxidized ferredoxin [iron-sulfur] cluster <=> CO2 + 2 a reduced ferredoxin [iron-sulfur] cluster + 2 H+ in the cytosol. carbon-monoxide dehydrogenase (ferredoxin), encoded by (SF0828) or (SF2870).
- H2 + 2 an oxidized ferredoxin [iron-sulfur] cluster <=> 2 a reduced ferredoxin [iron-sulfur] cluster + 2 H+ in the cytosol. H2 oxidizing hydrogenase, encoded by (SF3041) or (SF0974) or (SF3044) or (SF0973) or (SF2736) or (SF2741) or (SF2738).
Subsystem: hydrogen production VI

- carbon monoxide + H2O + 2 an oxidized ferredoxin [iron-sulfur] cluster <=> CO2 + 2 a reduced ferredoxin [iron-sulfur] cluster + 2 H+ in the cytosol. carbon-monoxide dehydrogenase (ferredoxin), encoded by (SF0828) or (SF2870).
- H2O + 2 an oxidized ferredoxin [iron-sulfur] cluster + a formylmethanofuran <=> 2 a reduced ferredoxin [iron-sulfur] cluster + a methanofuran + CO2 + H+ in the cytosol. formylmethanofuran dehydrogenase, encoded by SF1702.
Subsystem: reductive acetyl coenzyme A pathway II (autotrophic methanogens)

- carbon monoxide + H2O + 2 an oxidized ferredoxin [iron-sulfur] cluster <=> CO2 + 2 a reduced ferredoxin [iron-sulfur] cluster + 2 H+ in the cytosol. carbon-monoxide dehydrogenase (ferredoxin), encoded by (SF0828) or (SF2870).
Subsystem: carbon tetrachloride degradation II

- L-valine + 2-oxoglutarate <=> L-glutamate + 3-methyl-2-oxobutanoate in the cytosol. branched-chain amino-acid aminotransferase, encoded by SF3845.
- 3-methyl-2-oxobutanoate + CoA + 2 an oxidized ferredoxin [iron-sulfur] cluster <=> isobutanoyl-CoA + CO2 + 2 a reduced ferredoxin [iron-sulfur] cluster + H+ in the cytosol. 2-ketoisovalerate ferredoxin reductase, encoded by SF2292.
Subsystem: L-valine degradation III (oxidative Stickland reaction)

- 5,6-dihydrouracil + NADP+ <=> uracil + NADPH + H+ in the cytosol. 5,6-Dihydrouracil:NADP+ oxidoreductase, encoded by predicted_UTI89_C2420_vs_AE005674.2.
Subsystem: uracil degradation I (reductive)

- a 4a-hydroxytetrahydropteridine => a 6,7-dihydropteridine + H2O in the cytosol. L-Phenylalanine,tetrahydrobiopterin:oxygen oxidoreductase, encoded by SF0732.
- a 6,7-dihydropteridine + NAD(P)H + H+ => a 5,6,7,8-tetrahydropteridine + NAD(P)+ in the cytosol. dihydropteridine reductase, encoded by SF2599.
Subsystem: tetrahydropteridine recycling

- nitrate + 2 a reduced [NapC protein] + 2 H+ => H2O + 2 an oxidized [NapC protein] + nitrite in the extracellular. putative cytochrome C-type protein, encoded by (SF0997) or (SF1228) or (SF1229) or (SF2290) or (SF2286) or (SF1227) or (SF4131) or (SF1914) or (SF1230) or (SF2287) or (SF2289) or (SF2291) or (SF2288).
- nitrite + 8 H+ + 6 a reduced c-type cytochrome => ammonium + 2 H2O + 6 an oxidized c-type cytochrome in the extracellular. ammonia:ferricytochrome-c oxidoreductase, encoded by (SF4132) or (SF4130) or (SF4131).
Subsystem: nitrate reduction IV (dissimilatory)

- 3'-phosphoadenylyl-sulfate + a reduced thioredoxin => adenosine 3',5'-bisphosphate + an oxidized thioredoxin + sulfite + 2 H+ in the cytosol. 3-phosphoadenosine 5-phosphosulfate reductase, encoded by SF2778.
- sulfite + 3 NADPH + 5 H+ => hydrogen sulfide + 3 H2O + 3 NADP+ in the cytosol. sulfite reductase (NADPH), flavoprotein beta subunit, encoded by (SF2780) or (SF2779).
Subsystem: assimilatory sulfate reduction I

- dehydroascorbate + 2 glutathione => L-ascorbate + glutathione disulfide in the cytosol. Glutathione:dehydroascorbate oxidoreductase, encoded by SF0802.
Subsystem: ascorbate recycling (cytosolic)

- dehydroascorbate + 2 glutathione => L-ascorbate + glutathione disulfide in the cytosol. Glutathione:dehydroascorbate oxidoreductase, encoded by SF0802.
Subsystem: ascorbate glutathione cycle

- CoB-CoM heterodisulfide + dihydromethanophenazine => coenzyme B + coenzyme M + methanophenazine in the cytosol. Coenzyme B:coenzyme M:methanophenazine oxidoreductase, encoded by SF0259.
Subsystem: coenzyme B/coenzyme M regeneration I (methanophenazine-dependent)

- ATP + β-D-fructofuranose 1-phosphate => H+ + ADP + β-D-fructose 1,6-bisphosphate in the cytosol. fructose-1-phosphate kinase, encoded by SF2253.
Subsystem: fructose degradation

- 5,10-methylene-tetrahydromethanopterin + 3-methyl-2-oxobutanoate + H2O => 2-dehydropantoate + tetrahydromethanopterin in the cytosol. 3-methyl-2-oxobutanoate hydroxymethyltransferase, encoded by SF0131.
- H+ + 2-dehydropantoate + NADPH => (R)-pantoate + NADP+ in the cytosol. ketopantoate reductase, encoded by SF0362.
Subsystem: phosphopantothenate biosynthesis III (archaebacteria)

- 2-oxoadipate + NAD+ + CoA => CO2 + NADH + glutaryl-CoA in the cytosol. 2-oxoglutarate dehydrogenase (d, encoded by (SF0571) or (SF0570).
Subsystem: L-lysine degradation II (L-pipecolate pathway)

- 2-oxoadipate + NAD+ + CoA => CO2 + NADH + glutaryl-CoA in the cytosol. 2-oxoglutarate dehydrogenase (d, encoded by (SF0571) or (SF0570).
Subsystem: 2-amino-3-carboxymuconate semialdehyde degradation to glutaryl-CoA

- 2-oxoadipate + NAD+ + CoA => CO2 + NADH + glutaryl-CoA in the cytosol. 2-oxoglutarate dehydrogenase (d, encoded by (SF0571) or (SF0570).
Subsystem: L-lysine degradation XI (mammalian)

- 2-oxobutanoate + 2 an oxidized ferredoxin [iron-sulfur] cluster + CoA <=> propanoyl-CoA + 2 a reduced ferredoxin [iron-sulfur] cluster + CO2 + H+ in the cytosol. 2-ketobutyrate synthase, encoded by SF2292.
Subsystem: 2-oxobutanoate degradation II

- S-adenosyl-L-methionine + 3-demethylubiquinol-9 => H+ + ubiquinol-9 + S-adenosyl-L-homocysteine in the cytosol. 2-octaprenyl-3-methyl-5-hydroxy-6-methoxy-1,4-benzoquinone methyltransferase, encoded by SF2312.
- all-trans-nonaprenyl diphosphate + 4-Hydroxybenzoate => 4-hydroxy-3-nonaprenylbenzoate + diphosphate in the cytosol. solanesyl-diphosphate:4-hydroxybenzoate nonaprenyltransferase, encoded by SF4165.
Subsystem: ubiquinol-9 biosynthesis (eukaryotic)

- S-adenosyl-L-methionine + a [phospholipid] cis-olefinic fatty acid => a [phospholipid] fatty acid containing cyclopropane + S-adenosyl-L-homocysteine + H+ in the cytosol. cyclopropane fatty acyl phospholipid synthase, encoded by SF1689.
Subsystem: cyclopropane fatty acid (CFA) biosynthesis

- a palmitoleoyl-[acp] + a malonyl-[acp] + H+ => an (11Z)-3-oxooctadec-11-enoyl-[acp] + CO2 + a soluble [acyl-carrier protein] in the cytosol. (Z)-hexadec-11-enoyl-[acyl-carrier protein]:malonyl-[acyl-carrier protein] C-acyltransferase (decarboxylating), encoded by SF1099.
Subsystem: cis-vaccenate biosynthesis

- decaprenyl-diphospho-N-acetylmuramoyl-pentapeptide + UDP-N-acetyl-α-D-glucosamine => H+ + decaprenyl-pyrophosphoryl-(N-acetylglucosamine)-N-acetylmuramyl-(pentapeptide) + UDP in the cytosol. RXN-11029, encoded by SF0087.
- 2 ditrans,octacis-undecaprenyldiphospho-[(N-acetyl-β-D-glucosaminyl)-(1,4)-]-N-acetyl-α-D-muramoyl-L-alanyl-γ-D-glutamyl-meso-2,6-diaminopimeloyl-D-alanyl-D-alanine => di-trans,octa-cis-undecaprenyl diphosphate + ditrans,octacis-undecaprenyldiphospho-[(N-acetyl-β-D-glucosaminyl)-(1,4)-]-N-acetyl-α-D-muramoyl-L-alanyl-γ-D-glutamyl-meso-2,6-diaminopimeloyl-D-alanyl-D-alanine in the cytosol. peptidoglycan synthetase, encoded by (SF0081) or (SF0141) or (SF3414) or (SF2565).
Subsystem: peptidoglycan biosynthesis III (mycobacteria)

- UDP-N-acetyl-α-D-glucosamine + a 3-O-[β-D-GlcA-(1→3)-α-D-GlcNAc-(1→4)-β-D-GlcA-(1→3)-β-D-Gal-(1→3)-β-D-Gal-(1→4)-β-D-Xyl]-L-seryl-[protein] => a 3-O-[α-D-GlcNAc-(1→4)-β-D-GlcA-(1→3)-α-D-GlcNAc-(1→4)-β-D-GlcA-(1→3)-β-D-Gal-(1→3)-β-D-Gal-(1→4)-β-D-Xyl]-L-seryl-[protein] + UDP + H+ in the cytosol. UDP-N-acetyl-D-glucosamine:beta-D-glucuronosyl-(1->4)-N-acetyl-alpha-D-glucosaminyl-proteoglycan 4-alpha-N-acetylglucosaminyltransferase, encoded by SF0978.
Subsystem: heparan sulfate biosynthesis

- GDP-α-D-mannose + a dolichyl phosphate => a dolichyl β-D-mannosyl phosphate + GDP in the cytosol. GDP-Man:DolP mannosyltransferase, encoded by SF2336.
Subsystem: protein O-mannosylation I (yeast)

- GDP-α-D-mannose + a dolichyl phosphate => a dolichyl β-D-mannosyl phosphate + GDP in the cytosol. GDP-Man:DolP mannosyltransferase, encoded by SF2336.
Subsystem: protein O-mannosylation III (mammals, core M3)

- GDP-α-D-mannose + a dolichyl phosphate => a dolichyl β-D-mannosyl phosphate + GDP in the cytosol. GDP-Man:DolP mannosyltransferase, encoded by SF2336.
Subsystem: protein O-mannosylation II (mammals, core M1 and core M2)

- GDP-α-D-mannose + a dolichyl phosphate => a dolichyl β-D-mannosyl phosphate + GDP in the cytosol. GDP-Man:DolP mannosyltransferase, encoded by SF2336.
Subsystem: protein N-glycosylation initial phase (eukaryotic)

- all-trans-nonaprenyl diphosphate + 4-Hydroxybenzoate => 4-hydroxy-3-nonaprenylbenzoate + diphosphate in the cytosol. solanesyl-diphosphate:4-hydroxybenzoate nonaprenyltransferase, encoded by SF4165.
- 4-hydroxy-3-nonaprenylbenzoate + H+ => 2-nonaprenylphenol + CO2 in the cytosol. Phenylacrylic acid decarboxylase, encoded by SF3919.
Subsystem: plastoquinol-9 biosynthesis II

- scyllo-inosose + L-glutamine <=> 1-amino-1-deoxy-scyllo-inositol + 2-oxoglutaramate in the cytosol. L-Glutamine:2,4,6/3,5-pentahydroxycyclohexanone aminotransferase, encoded by SF2332.
- α-D-glucopyranose 1-phosphate <=> D-glucopyranose 6-phosphate in the cytosol. phosphoglucomutase, encoded by (SF3216) or (SF0605).
Subsystem: streptomycin biosynthesis

- phosphoenolpyruvate + dihydroxyacetone => pyruvate + glycerone phosphate in the cytosol. Phosphoenolpyruvate:glycerone phosphotransferase, encoded by SF1201.
Subsystem: glycerol degradation V

- H+ + β-nicotinamide D-ribonucleotide + ATP => NAD+ + diphosphate in the cytosol. ATP:nicotinamide-nucleotide adenylyltransferase, encoded by SF4422.
Subsystem: NAD salvage pathway IV (from nicotinamide riboside)

- H+ + β-nicotinamide D-ribonucleotide + ATP => NAD+ + diphosphate in the cytosol. ATP:nicotinamide-nucleotide adenylyltransferase, encoded by SF4422.
Subsystem: NAD biosynthesis III (from nicotinamide)

- 3'-dephospho-CoA + ATP => 2'-(5''-triphospho-α-D-ribosyl)-3'-dephospho-CoA + adenine in the cytosol. triphosphoribosyl-dephospho-CoA synthase, encoded by predicted_EC042_0650_vs_AE005674.2;predicted_ECIAI1_0597_vs_AE005674.2;predicted_UTI89_C0615_vs_AE005674.2;predicted_c0701_vs_AE005674.2;predicted_EcHS_A0664_vs_AE005674.2.
Subsystem: malonate decarboxylase activation

- H2O + selenide + ATP => selenophosphate + phosphate + AMP in the cytosol. selenophosphate synthase, encoded by SF1459.
- L-serine + ATP + a tRNAsec => an L-seryl-[tRNAsec] + diphosphate + AMP in the cytosol. serine tRNA synthetase, encoded by SF0852.
Subsystem: L-selenocysteine biosynthesis II (archaea and eukaryotes)

- L-quinate + NAD(P)+ => 3-dehydroquinate + NAD(P)H + H+ in the cytosol. Quinate:NAD+ 5-oxidoreductase, encoded by SF1722.
- 3-dehydroquinate <=> 3-dehydroshikimate + H2O in the cytosol. 3-dehydroquinate dehydratase, encoded by SF1723.
Subsystem: quinate degradation II

- 3-dehydroquinate <=> 3-dehydroshikimate + H2O in the cytosol. 3-dehydroquinate dehydratase, encoded by SF1723.
Subsystem: gallate biosynthesis

- H2O + phosphoenolpyruvate + D-erythrose 4-phosphate <=> 3-deoxy-D-arabino-heptulosonate 7-phosphate + phosphate in the cytosol. 3-deoxy-D-arabinoheptulosonate-7-phosphate synthase (DAHP synthetase, tyrosine repressible), encoded by (SF2661) or (SF0550) or (SF1526).
- 3-deoxy-D-arabino-heptulosonate 7-phosphate => 3-dehydroquinate + phosphate in the cytosol. 3-dehydroquinate synthase, encoded by SF3407.
Subsystem: 3-dehydroquinate biosynthesis I

- H2O + 2-O-(α-D-mannosyl)-3-phospho-D-glycerate => 2-O-(α-D-mannosyl)-D-glycerate + phosphate in the cytosol. alpha-D-mannosyl-3-phosphoglycerate phosphohydrolase, encoded by predicted_ECIAI1_2035_vs_AE005674.2;predicted_EC042_2113_vs_AE005674.2;predicted_LF82_2956_vs_AE005674.2.
Subsystem: mannosylglycerate biosynthesis I

- all holo-acyl carrier proteins + H2O => 4'-phosphopantetheine + all apo-acyl carrier proteins + H+ in the cytosol. acyl carrier protein phosphodiesterase, encoded by (SF0341) or (SF1803).
- all apo-acyl carrier proteins + CoA => adenosine 3',5'-bisphosphate + all holo-acyl carrier proteins + H+ in the cytosol. CoA:apo-[acyl-carrier-protein] pantetheinephosphotransferase, encoded by (SF3493) or (SF2625) or (SF0495).
Subsystem: acyl carrier protein metabolism

- Glc3Man9GlcNAc2-[protein] + H2O => Glc2Man9GlcNAc2-[protein] + β-D-glucopyranose in the cytosol. Glc3Man9NAc2 oligosaccharide glucosidase, encoded by SF3120.
Subsystem: protein N-glycosylation processing phase (plants and animals)

- Glc3Man9GlcNAc2-[protein] + H2O => Glc2Man9GlcNAc2-[protein] + β-D-glucopyranose in the cytosol. Glc3Man9NAc2 oligosaccharide glucosidase, encoded by SF3120.
Subsystem: protein N-glycosylation processing phase (yeast)

- chitin + H2O => 2 a chitodextrin in the cytosol. (1->4)-2-acetamido-2-deoxy-beta-D-glucan glycanohydrolase, encoded by SF1683.
- α-D-glucosamine 6-phosphate + H2O <=> β-D-fructofuranose 6-phosphate + ammonium in the cytosol. glucosamine-6-phosphate deaminase, encoded by (SF0615) or (SF3739).
Subsystem: chitin degradation I (archaea)

- chitin + H2O => 2 a chitodextrin in the cytosol. (1->4)-2-acetamido-2-deoxy-beta-D-glucan glycanohydrolase, encoded by SF1683.
- N,N'-diacetylchitobiose + H2O => 2 N-Acetyl-D-glucosamine in the cytosol. N,N'-diacetylchitobiose β-N-acetylglucosaminidase, encoded by SF1111.
Subsystem: chitin degradation III (Serratia)

- a (1→4)-β-D-xylan + H2O => a (1->4)-β-D-xylan oligosaccharide in the cytosol. putative xylanase, encoded by SF3738.
Subsystem: cellulose and hemicellulose degradation (cellulolosome)

- a (1→4)-β-D-xylan + H2O => a (1->4)-β-D-xylan oligosaccharide in the cytosol. putative xylanase, encoded by SF3738.
Subsystem: (1,4)-beta-D-xylan degradation

- D-alanyl-D-alanine + H2O => 2 D-alanine in the cytosol. D-Ala-D-Ala dipeptidase, encoded by predicted_EC042_1620_vs_AE005674.2;predicted_ECIAI1_1498_vs_AE005674.2;predicted_EcHS_A1573_vs_AE005674.2.
- (R)-lactate + NAD+ <=> pyruvate + NADH + H+ in the cytosol. fermentative D-lactate dehydrogenase, encoded by (SF2218) or (SF1814).
Subsystem: vancomycin resistance I

- D-alanyl-D-alanine + H2O => 2 D-alanine in the cytosol. D-Ala-D-Ala dipeptidase, encoded by predicted_EC042_1620_vs_AE005674.2;predicted_ECIAI1_1498_vs_AE005674.2;predicted_EcHS_A1573_vs_AE005674.2.
Subsystem: vancomycin resistance II

- ATP [cytosol] + arsenous acid [cytosol] + H2O [cytosol] => ADP [cytosol] + arsenous acid [extracellular] + phosphate [cytosol] + H+ [cytosol]. arsenite efflux via ATP hydrolysis, encoded by SF1162.
Subsystem: roxarsone degradation I

- ATP [cytosol] + arsenous acid [cytosol] + H2O [cytosol] => ADP [cytosol] + arsenous acid [extracellular] + phosphate [cytosol] + H+ [cytosol]. arsenite efflux via ATP hydrolysis, encoded by SF1162.
Subsystem: arsenate detoxification III (mycothiol)

- ATP [cytosol] + arsenous acid [cytosol] + H2O [cytosol] => ADP [cytosol] + arsenous acid [extracellular] + phosphate [cytosol] + H+ [cytosol]. arsenite efflux via ATP hydrolysis, encoded by SF1162.
Subsystem: arsenate detoxification II

- (3E)-2-oxohex-3-enedioate + H+ => (2Z)-2-hydroxypenta-2,4-dienoate + CO2 in the cytosol. (2Z)-5-oxohex-2-enedioate carboxy-lyase (2-oxopent-4-enoate-forming), encoded by SF4380.
Subsystem: 3-chlorocatechol degradation III (meta pathway)

- (3E)-2-oxohex-3-enedioate + H+ => (2Z)-2-hydroxypenta-2,4-dienoate + CO2 in the cytosol. (2Z)-5-oxohex-2-enedioate carboxy-lyase (2-oxopent-4-enoate-forming), encoded by SF4380.
Subsystem: catechol degradation to 2-hydroxypentadienoate II

- (3E)-2-oxohex-3-enedioate + H+ => (2Z)-2-hydroxypenta-2,4-dienoate + CO2 in the cytosol. (2Z)-5-oxohex-2-enedioate carboxy-lyase (2-oxopent-4-enoate-forming), encoded by SF4380.
Subsystem: 2,3-dihydroxybenzoate degradation

- (3E)-2-oxohex-3-enedioate + H+ => (2Z)-2-hydroxypenta-2,4-dienoate + CO2 in the cytosol. (2Z)-5-oxohex-2-enedioate carboxy-lyase (2-oxopent-4-enoate-forming), encoded by SF4380.
Subsystem: orthanilate degradation

- (3E)-2-oxohex-3-enedioate + H+ => (2Z)-2-hydroxypenta-2,4-dienoate + CO2 in the cytosol. (2Z)-5-oxohex-2-enedioate carboxy-lyase (2-oxopent-4-enoate-forming), encoded by SF4380.
Subsystem: 2-aminophenol degradation

- (3E)-2-oxohex-3-enedioate + H+ => (2Z)-2-hydroxypenta-2,4-dienoate + CO2 in the cytosol. (2Z)-5-oxohex-2-enedioate carboxy-lyase (2-oxopent-4-enoate-forming), encoded by SF4380.
Subsystem: 4-amino-3-hydroxybenzoate degradation

- (3E)-2-oxohex-3-enedioate + H+ => (2Z)-2-hydroxypenta-2,4-dienoate + CO2 in the cytosol. (2Z)-5-oxohex-2-enedioate carboxy-lyase (2-oxopent-4-enoate-forming), encoded by SF4380.
Subsystem: 2-amino-3-carboxymuconate semialdehyde degradation to 2-hydroxypentadienoate

- (3E)-2-oxohex-3-enedioate + H+ => (2Z)-2-hydroxypenta-2,4-dienoate + CO2 in the cytosol. (2Z)-5-oxohex-2-enedioate carboxy-lyase (2-oxopent-4-enoate-forming), encoded by SF4380.
Subsystem: 2,2'-dihydroxybiphenyl degradation

- (3E)-2-oxohex-3-enedioate + H+ => (2Z)-2-hydroxypenta-2,4-dienoate + CO2 in the cytosol. (2Z)-5-oxohex-2-enedioate carboxy-lyase (2-oxopent-4-enoate-forming), encoded by SF4380.
Subsystem: 2-nitrobenzoate degradation I

- (3E)-2-oxohex-3-enedioate + H+ => (2Z)-2-hydroxypenta-2,4-dienoate + CO2 in the cytosol. (2Z)-5-oxohex-2-enedioate carboxy-lyase (2-oxopent-4-enoate-forming), encoded by SF4380.
Subsystem: protocatechuate degradation III (para-cleavage pathway)

- 4-hydroxy-4-methyl-2-oxoglutarate <=> 2 pyruvate in the cytosol. 4-hydroxy-4-methyl-2-ketoglutarate aldolase, encoded by SF3152.
Subsystem: 4-hydroxy-4-methyl-L-glutamate biosynthesis

- (2R,3S)-2-methylisocitrate <=> H2O + cis-2-methylaconitate in the cytosol. (2S,3R)-3-Hydroxybutane-1,2,3-tricarboxylate hydro-lyase, encoded by SF0115.
Subsystem: 2-methylcitrate cycle I

- (2R,3S)-2-methylisocitrate <=> H2O + cis-2-methylaconitate in the cytosol. (2S,3R)-3-Hydroxybutane-1,2,3-tricarboxylate hydro-lyase, encoded by SF0115.
Subsystem: 2-methylcitrate cycle II

- GTP + H2O => H+ + formate + 7,8-dihydroneopterin 3'-triphosphate in the cytosol. GTP cyclohydrolase I, encoded by (SF2238) or (SF2807).
- 7,8-dihydroneopterin 3'-triphosphate => (6R)-6-pyruvoyl-5,6,7,8-tetrahydropterin + triphosphate + H+ in the cytosol. putative 6-pyruvoyl tetrahydrobiopterin synthase, encoded by SF2781.
Subsystem: drosopterin and aurodrosopterin biosynthesis

- GTP + H2O => H+ + formate + 7,8-dihydroneopterin 3'-triphosphate in the cytosol. GTP cyclohydrolase I, encoded by (SF2238) or (SF2807).
- 7,8-dihydroneopterin 3'-triphosphate => (6R)-6-pyruvoyl-5,6,7,8-tetrahydropterin + triphosphate + H+ in the cytosol. putative 6-pyruvoyl tetrahydrobiopterin synthase, encoded by SF2781.
Subsystem: threo-tetrahydrobiopterin biosynthesis

- GTP + H2O => H+ + formate + 7,8-dihydroneopterin 3'-triphosphate in the cytosol. GTP cyclohydrolase I, encoded by (SF2238) or (SF2807).
- 7,8-dihydroneopterin 3'-triphosphate => (6R)-6-pyruvoyl-5,6,7,8-tetrahydropterin + triphosphate + H+ in the cytosol. putative 6-pyruvoyl tetrahydrobiopterin synthase, encoded by SF2781.
Subsystem: erythro-tetrahydrobiopterin biosynthesis I

- (4R)-4-hydroxy-2-oxoglutarate <=> glyoxylate + pyruvate in the cytosol. 4-Hydroxy-2-oxoglutarate glyoxylate-lyase, encoded by SF1860.
Subsystem: trans-4-hydroxy-L-proline degradation I

- 5-oxo-L-proline + 2 H2O + ATP => H+ + L-glutamate + phosphate + ADP in the cytosol. putative lactam utilization protein, encoded by SF0584.
- glutathione + a proteinogenic amino acid => L-cysteinylglycine + an α-(γ-L-glutamyl)-L-amino acid in the cytosol. gamma-glutamyltranspeptidase, encoded by SF3464.
Subsystem: gamma-glutamyl cycle

- β-D-fructofuranose 6-phosphate + L-glutamine <=> D-glucosamine 6-phosphate + L-glutamate in the cytosol. L-glutamine:D-fructose-6-phosphate aminotransferase, encoded by SF3809.
- D-glucosamine 6-phosphate <=> α-D-glucosamine 1-phosphate in the cytosol. D-Glucosamine 1-phosphate 1,6-phosphomutase, encoded by SF3216.
Subsystem: CMP-legionaminate biosynthesis I

- D-glucopyranose 6-phosphate + NADP+ => 6-phospho D-glucono-1,5-lactone + NADPH + H+ in the cytosol. glucose-6-phosphate dehydrogenase, encoded by SF1862.
- 6-phospho D-glucono-1,5-lactone + H2O => H+ + D-gluconate 6-phosphate in the cytosol. 6-Phospho-D-glucono-1,5-lactone lactonohydrolase, encoded by (SF3739) or (SF0888).
Subsystem: superpathway of glycolysis and the Entner-Doudoroff pathway

- cholate + NAD+ => H+ + NADH + 3α,12α-dihydroxy-7-oxo-5β-cholan-24-oate in the cytosol. 3alpha,7alpha,12alpha-Trihydroxy-5beta-cholanate:NAD+, encoded by SF1644.
- chenodeoxycholate + NAD+ => 7-oxolithocholate + NADH + H+ in the cytosol. chenodeoxycholate dehydrogenase, encoded by SF1644.
Subsystem: PWY-8254

- H+ + L-alanine + pimeloyl-CoA => CO2 + CoA + (8S)-8-amino-7-oxononanoate in the cytosol. 8-amino-7-oxononanoate synthase, encoded by (SF3025) or (SF0726).
Subsystem: 8-amino-7-oxononanoate biosynthesis III

- ATP [cytosol] + molybdate [extracellular] + H2O [cytosol] => ADP [cytosol] + phosphate [cytosol] + molybdate [cytosol] + H+ [cytosol]. molybdate transport via ABC system, encoded by SF0539.
- H+ + molybdopterin + ATP => diphosphate + molybdopterin adenine dinucleotide in the cytosol. ATP:molybdopterin adenylyltransferase, encoded by SF0010.
Subsystem: molybdenum cofactor biosynthesis

- acetaldehyde + CoA + NAD+ <=> acetyl-CoA + NADH + H+ in the cytosol. acetaldehyde:NAD+ oxidoreductase (CoA-acetylating), encoded by SF1240.
Subsystem: 2-hydroxypenta-2,4-dienoate degradation

- L-threonine <=> acetaldehyde + glycine in the cytosol. L-Threonine acetaldehyde-lyase, encoded by SF0825.
- acetaldehyde + CoA + NAD+ <=> acetyl-CoA + NADH + H+ in the cytosol. acetaldehyde:NAD+ oxidoreductase (CoA-acetylating), encoded by SF1240.
Subsystem: L-threonine degradation IV

- acetaldehyde + CoA + NAD+ <=> acetyl-CoA + NADH + H+ in the cytosol. acetaldehyde:NAD+ oxidoreductase (CoA-acetylating), encoded by SF1240.
Subsystem: 2-aminoethylphosphonate degradation I

- 2-deoxy-D-ribose 5-phosphate <=> acetaldehyde + D-glyceraldehyde 3-phosphate in the cytosol. 2-deoxyribose-5-phosphate aldolase, encoded by (SF4413) or (SF4414) or (SF3953).
- acetaldehyde + CoA + NAD+ <=> acetyl-CoA + NADH + H+ in the cytosol. acetaldehyde:NAD+ oxidoreductase (CoA-acetylating), encoded by SF1240.
Subsystem: 2-deoxy-D-ribose degradation I

- acetaldehyde + CoA + NAD+ <=> acetyl-CoA + NADH + H+ in the cytosol. acetaldehyde:NAD+ oxidoreductase (CoA-acetylating), encoded by SF1240.
Subsystem: sulfoacetaldehyde degradation IV

- ethanol + NAD+ <=> acetaldehyde + NADH + H+ in the cytosol. alcohol dehydrogenase, encoded by (SF3627) or (SF1747) or (SF1240) or (SF0514).
- acetaldehyde + CoA + NAD+ <=> acetyl-CoA + NADH + H+ in the cytosol. acetaldehyde:NAD+ oxidoreductase (CoA-acetylating), encoded by SF1240.
Subsystem: ethanol degradation I

- acetaldehyde + CoA + NAD+ <=> acetyl-CoA + NADH + H+ in the cytosol. acetaldehyde:NAD+ oxidoreductase (CoA-acetylating), encoded by SF1240.
Subsystem: triethylamine degradation

- CoA + ATP + acetate <=> phosphate + acetyl-CoA + ADP in the cytosol. Acetate:CoA ligase (ADP-forming), encoded by SF2646.
Subsystem: acetate and ATP formation from acetyl-CoA II

- CoA + ATP + acetate <=> phosphate + acetyl-CoA + ADP in the cytosol. Acetate:CoA ligase (ADP-forming), encoded by SF2646.
- 2 an oxidized ferredoxin [iron-sulfur] cluster + pyruvate + CoA <=> acetyl-CoA + CO2 + H+ + 2 a reduced ferredoxin [iron-sulfur] cluster in the cytosol. pyruvate oxidoreductase, encoded by SF0994.
Subsystem: pyruvate fermentation to acetate III

- ATP + acetate <=> ADP + acetyl phosphate in the cytosol. acetate kinase, encoded by (SF3155) or (SF2372) or (SF1859).
Subsystem: glycine degradation (Stickland reaction)

- ATP + acetate <=> ADP + acetyl phosphate in the cytosol. acetate kinase, encoded by (SF3155) or (SF2372) or (SF1859).
- phosphate + acetyl-CoA <=> acetyl phosphate + CoA in the cytosol. phosphotransacetylase, encoded by (SF2373) or (SF2586) or (SF2505).
Subsystem: acetate and ATP formation from acetyl-CoA I

- acetyl-CoA + acetoacetate <=> acetate + acetoacetyl-CoA in the cytosol. putative coat protein, encoded by SF0218.
- 2 acetyl-CoA <=> CoA + acetoacetyl-CoA in the cytosol. Acetyl-CoA:acetyl-CoA C-acetyltransferase, encoded by (SF2854) or (SF2420) or (SF3921).
Subsystem: acetoacetate degradation (to acetyl CoA)

- H+ + 2 pyruvate => (S)-2-acetolactate + CO2 in the cytosol. acetolactate synthase I, valine, encoded by (SF3791) or (SF3844) or (SF0072) or (SF0073) or (SF3790) or (SF3843).
Subsystem: pyruvate fermentation to (R)-acetoin II

- H+ + 2 pyruvate => (S)-2-acetolactate + CO2 in the cytosol. acetolactate synthase I, valine, encoded by (SF3791) or (SF3844) or (SF0072) or (SF0073) or (SF3790) or (SF3843).
- (S)-2-acetolactate + an oxidized unknown electron carrier + H+ => diacetyl + CO2 + a reduced unknown two electron carrier in the cytosol. RXN-6081, no gene assigned.
Subsystem: pyruvate fermentation to (R)-acetoin I

- 2 acetyl-CoA <=> CoA + acetoacetyl-CoA in the cytosol. Acetyl-CoA:acetyl-CoA C-acetyltransferase, encoded by (SF2854) or (SF2420) or (SF3921).
Subsystem: polyhydroxybutanoate biosynthesis

- 2 acetyl-CoA <=> CoA + acetoacetyl-CoA in the cytosol. Acetyl-CoA:acetyl-CoA C-acetyltransferase, encoded by (SF2854) or (SF2420) or (SF3921).
- isopentenyl diphosphate <=> prenyl diphosphate in the cytosol. Isopentenyl-diphosphate delta3-delta2-isomerase, encoded by SF2875.
Subsystem: mevalonate pathway II (archaea)

- 2 acetyl-CoA <=> CoA + acetoacetyl-CoA in the cytosol. Acetyl-CoA:acetyl-CoA C-acetyltransferase, encoded by (SF2854) or (SF2420) or (SF3921).
- (S)-3-hydroxybutanoyl-CoA + NAD+ <=> acetoacetyl-CoA + NADH + H+ in the cytosol. (S)-3-Hydroxybutanoyl-CoA:NAD+ oxidoreductase, encoded by (SF2419) or (SF3922).
Subsystem: methyl tert-butyl ether degradation

- 2 an oxidized ferredoxin [iron-sulfur] cluster + pyruvate + CoA <=> acetyl-CoA + CO2 + H+ + 2 a reduced ferredoxin [iron-sulfur] cluster in the cytosol. pyruvate oxidoreductase, encoded by SF0994.
- 2 acetyl-CoA <=> CoA + acetoacetyl-CoA in the cytosol. Acetyl-CoA:acetyl-CoA C-acetyltransferase, encoded by (SF2854) or (SF2420) or (SF3921).
Subsystem: isopropanol biosynthesis (engineered)

- 2 acetyl-CoA <=> CoA + acetoacetyl-CoA in the cytosol. Acetyl-CoA:acetyl-CoA C-acetyltransferase, encoded by (SF2854) or (SF2420) or (SF3921).
- isopentenyl diphosphate <=> prenyl diphosphate in the cytosol. Isopentenyl-diphosphate delta3-delta2-isomerase, encoded by SF2875.
Subsystem: isoprene biosynthesis II (engineered)

- 2 acetyl-CoA <=> CoA + acetoacetyl-CoA in the cytosol. Acetyl-CoA:acetyl-CoA C-acetyltransferase, encoded by (SF2854) or (SF2420) or (SF3921).
Subsystem: ketolysis

- 2 acetyl-CoA <=> CoA + acetoacetyl-CoA in the cytosol. Acetyl-CoA:acetyl-CoA C-acetyltransferase, encoded by (SF2854) or (SF2420) or (SF3921).
Subsystem: ethylmalonyl-CoA pathway

- 2 acetyl-CoA <=> CoA + acetoacetyl-CoA in the cytosol. Acetyl-CoA:acetyl-CoA C-acetyltransferase, encoded by (SF2854) or (SF2420) or (SF3921).
- isopentenyl diphosphate <=> prenyl diphosphate in the cytosol. Isopentenyl-diphosphate delta3-delta2-isomerase, encoded by SF2875.
Subsystem: mevalonate pathway III (archaea)

- 2 acetyl-CoA <=> CoA + acetoacetyl-CoA in the cytosol. Acetyl-CoA:acetyl-CoA C-acetyltransferase, encoded by (SF2854) or (SF2420) or (SF3921).
- D-glycerate + ATP => H+ + 2-phospho-D-glycerate + ADP in the cytosol. glycerate kinase, encoded by SF3161.
Subsystem: 2-deoxy-D-ribose degradation II

- 2 acetyl-CoA <=> CoA + acetoacetyl-CoA in the cytosol. Acetyl-CoA:acetyl-CoA C-acetyltransferase, encoded by (SF2854) or (SF2420) or (SF3921).
- isopentenyl diphosphate <=> prenyl diphosphate in the cytosol. Isopentenyl-diphosphate delta3-delta2-isomerase, encoded by SF2875.
Subsystem: mevalonate pathway I

- 2 acetyl-CoA <=> CoA + acetoacetyl-CoA in the cytosol. Acetyl-CoA:acetyl-CoA C-acetyltransferase, encoded by (SF2854) or (SF2420) or (SF3921).
Subsystem: ketogenesis

- 2 acetyl-CoA <=> CoA + acetoacetyl-CoA in the cytosol. Acetyl-CoA:acetyl-CoA C-acetyltransferase, encoded by (SF2854) or (SF2420) or (SF3921).
- (S)-3-hydroxybutanoyl-CoA + NAD+ <=> acetoacetyl-CoA + NADH + H+ in the cytosol. (S)-3-Hydroxybutanoyl-CoA:NAD+ oxidoreductase, encoded by (SF2419) or (SF3922).
Subsystem: (R)- and (S)-3-hydroxybutanoate biosynthesis (engineered)

- 2 acetyl-CoA <=> CoA + acetoacetyl-CoA in the cytosol. Acetyl-CoA:acetyl-CoA C-acetyltransferase, encoded by (SF2854) or (SF2420) or (SF3921).
- (S)-3-hydroxybutanoyl-CoA + NAD+ <=> acetoacetyl-CoA + NADH + H+ in the cytosol. (S)-3-Hydroxybutanoyl-CoA:NAD+ oxidoreductase, encoded by (SF2419) or (SF3922).
Subsystem: 2-methylpropene degradation

- 2 acetyl-CoA <=> CoA + acetoacetyl-CoA in the cytosol. Acetyl-CoA:acetyl-CoA C-acetyltransferase, encoded by (SF2854) or (SF2420) or (SF3921).
Subsystem: acetyl-CoA fermentation to butanoate

- 2 acetyl-CoA <=> CoA + acetoacetyl-CoA in the cytosol. Acetyl-CoA:acetyl-CoA C-acetyltransferase, encoded by (SF2854) or (SF2420) or (SF3921).
- isopentenyl diphosphate <=> prenyl diphosphate in the cytosol. Isopentenyl-diphosphate delta3-delta2-isomerase, encoded by SF2875.
Subsystem: mevalonate pathway IV (archaea)